# Mycolic acid biosynthesis - Rhodococcus sp. D-6
KEGG pathway rhox00074
Organism: Rhodococcus sp. D-6 (Prokaryotes > Bacteria > Actinomycetota > Rhodococcus)
Genes are placed on KEGG's reference pathway by orthology. The organism may not use every step.
Class: Metabolism > Lipid metabolism

Mycolic acids are alpha-alkyl, beta-hydroxy long-chain fatty acids, which are essential components of the cell walls of mycobacteria and related bacteria such as Nocardia and Rhodococcus. The structures of mycolic acids are composed of a meromycolic chain and an alpha-branch. Functional groups and carbon chain lengths vary depending on the genus, species and strain levels of bacteria. Corynebacteria also synthesize mycolic acids, called corynomycolic acids, which are shorter and less modified than mycobacterial mycolic acids. In mycobacteria, the biosynthetic pathway starts with de novo synthesis and elongation of fatty acids by FAS I and FAS II, respectively. FAS II products undergo further elongation, desaturation and modification to produce meromycolic acids, while carboxylation of very-long-chain acyl-CoA further elongated by FAS I yields carboxyacyl-CoA (alpha-branch). Mycolic beta-ketoester formed by condensation of the activated meromycolic chain and the carboxylated acyl chain, upon reduction, leads to the mature mycolate, TMM (trehalose monomycolate). Mycolyltransferase (Ag85) then catalyzes the transfer of a mycolate from TMM to the cell wall arabinogalactan and to other TMMs to form mAGP and TDM (trehalose dimycolate), respectively.

Meromycolic acid biosynthesis, initiation and elongation FAS II (KasA) (module M00885, complete in this genome)
1) Acetyl-CoA => Malonyl-CoA. ATP + Acetyl-CoA + HCO3- <=> ADP + Orthophosphate + Malonyl-CoA (R00742, EC 6.4.1.2). Catalysed by acetyl-CoA/propionyl-CoA/long-chain acyl-CoA carboxylase, biotin carboxylase, biotin carboxyl carrier protein: RBB84_11695, RBB84_12530; acetyl-CoA/propionyl-CoA carboxylase carboxyl transferase subunit: RBB84_10135.
2) Malonyl-CoA + Acyl-carrier protein => Malonyl-[acyl-carrier protein]. Malonyl-CoA + Acyl-carrier protein <=> CoA + Malonyl-[acyl-carrier protein] (R01626, EC 2.3.1.39, 2.3.1.-). Catalysed by [acyl-carrier-protein] S-malonyltransferase: RBB84_10120; fatty acid synthase, bacteria type: RBB84_04440.
3) Long-chain acyl-CoA + Malonyl-[acyl-carrier protein] => Long-chain 3-oxoacyl-[acyl-carrier protein]. Long-chain acyl-CoA + Malonyl-[acyl-carrier protein] <=> Long-chain 3-oxoacyl-[acyl-carrier protein] + CoA + CO2 (R13257, EC 2.3.1.301). Catalysed by mycobacterial beta-ketoacyl-[acyl-carrier protein] synthase III: RBB84_16245.
4) From the product of step 2: Long-chain acyl-[acyl-carrier protein] + Malonyl-[acyl-carrier protein] => Long-chain 3-oxoacyl-[acyl-carrier protein]. Long-chain acyl-[acyl-carrier protein] + Malonyl-[acyl-carrier protein] <=> Long-chain 3-oxoacyl-[acyl-carrier protein] + CO2 + Acyl-carrier protein (R13258, EC 2.3.1.293). Catalysed by meromycolic acid 3-oxoacyl-[acyl-carrier protein] synthase I: RBB84_10130.
5) Long-chain 3-oxoacyl-[acyl-carrier protein] => Long-chain (3R)-3-hydroxyacyl-[acyl-carrier protein]. Long-chain (3R)-3-hydroxyacyl-[acyl-carrier protein] + NADP+ <=> Long-chain 3-oxoacyl-[acyl-carrier protein] + NADPH + H+ (R13259, EC 1.1.1.-). Catalysed by meromycolic acid 3-oxoacyl-[acyl-carrier protein] reductase: fabG1 (RBB84_06875).
6) Long-chain (3R)-3-hydroxyacyl-[acyl-carrier protein] => Long-chain trans-2-enoyl-[acyl-carrier protein]. Long-chain (3R)-3-hydroxyacyl-[acyl-carrier protein] <=> Long-chain trans-2-enoyl-[acyl-carrier protein] + H2O (R13260, EC 4.2.1.-). Catalysed by meromycolic acid (3R)-3-hydroxyacyl-[acyl-carrier protein] dehydratase HadA: hadA (RBB84_13835); meromycolic acid (3R)-3-hydroxyacyl-[acyl-carrier protein] dehydratase HadB: hadB (RBB84_13830).
7) Long-chain trans-2-enoyl-[acyl-carrier protein] => Long-chain acyl-[acyl-carrier protein]. Long-chain acyl-[acyl-carrier protein] + NAD+ <=> Long-chain trans-2-enoyl-[acyl-carrier protein] + NADH + H+ (R13261, EC 1.3.1.118). Catalysed by meromycolic acid enoyl-[acyl-carrier protein] reductase: inhA (RBB84_06880).
8) From the product of step 2: Very-long-chain acyl-[acyl-carrier protein] + Malonyl-[acyl-carrier protein] => Very-long-chain 3-oxoacyl-[acyl-carrier protein]. Very-long-chain acyl-[acyl-carrier protein] + Malonyl-[acyl-carrier protein] <=> Very-long-chain 3-oxoacyl-[acyl-carrier protein] + CO2 + Acyl-carrier protein (R13262, EC 2.3.1.293). Catalysed by meromycolic acid 3-oxoacyl-[acyl-carrier protein] synthase I: RBB84_10130.
9) Very-long-chain 3-oxoacyl-[acyl-carrier protein] => Very-long-chain (3R)-3-hydroxyacyl-[acyl-carrier protein]. Very-long-chain (3R)-3-hydroxyacyl-[acyl-carrier protein] + NADP+ <=> Very-long-chain 3-oxoacyl-[acyl-carrier protein] + NADPH + H+ (R13263, EC 1.1.1.-). Catalysed by meromycolic acid 3-oxoacyl-[acyl-carrier protein] reductase: fabG1.
10) Very-long-chain (3R)-3-hydroxyacyl-[acyl-carrier protein] => Very-long-chain trans-2-enoyl-[acyl-carrier protein]. Very-long-chain (3R)-3-hydroxyacyl-[acyl-carrier protein] <=> Very-long-chain trans-2-enoyl-[acyl-carrier protein] + H2O (R13264, EC 4.2.1.-). Catalysed by meromycolic acid (3R)-3-hydroxyacyl-[acyl-carrier protein] dehydratase HadA: hadA; meromycolic acid (3R)-3-hydroxyacyl-[acyl-carrier protein] dehydratase HadB: hadB.
11) Very-long-chain trans-2-enoyl-[acyl-carrier protein] => Very-long-chain acyl-[acyl-carrier protein]. Very-long-chain acyl-[acyl-carrier protein] + NAD+ <=> Very-long-chain trans-2-enoyl-[acyl-carrier protein] + NADH + H+ (R13265, EC 1.3.1.118). Catalysed by meromycolic acid enoyl-[acyl-carrier protein] reductase: inhA.
12) From the product of step 2: Ultra-long-chain mono-unsaturated acyl-[acyl-carrier protein] + Malonyl-[acyl-carrier protein] => Ultra-long-chain mono-unsaturated 3-oxo-fatty acyl-[acyl-carrier protein]. Ultra-long-chain mono-unsaturated acyl-[acyl-carrier protein] + Malonyl-[acyl-carrier protein] <=> Ultra-long-chain mono-unsaturated 3-oxo-fatty acyl-[acyl-carrier protein] + CO2 + Acyl-carrier protein (R13266, EC 2.3.1.293). Catalysed by meromycolic acid 3-oxoacyl-[acyl-carrier protein] synthase I: RBB84_10130.
13) Ultra-long-chain mono-unsaturated 3-oxo-fatty acyl-[acyl-carrier protein] => Ultra-long-chain mono-unsaturated (3R)-3-hydroxyacyl-[acyl-carrier protein]. Ultra-long-chain mono-unsaturated (3R)-3-hydroxyacyl-[acyl-carrier protein] + NADP+ <=> Ultra-long-chain mono-unsaturated 3-oxo-fatty acyl-[acyl-carrier protein] + NADPH + H+ (R13267, EC 1.1.1.-). Catalysed by meromycolic acid 3-oxoacyl-[acyl-carrier protein] reductase: fabG1.
14) Ultra-long-chain mono-unsaturated (3R)-3-hydroxyacyl-[acyl-carrier protein] => Ultra-long-chain mono-unsaturated trans-2-enoyl-[acyl-carrier protein]. Ultra-long-chain mono-unsaturated (3R)-3-hydroxyacyl-[acyl-carrier protein] <=> Ultra-long-chain mono-unsaturated trans-2-enoyl-[acyl-carrier protein] + H2O (R13268, EC 4.2.1.-). Catalysed by meromycolic acid (3R)-3-hydroxyacyl-[acyl-carrier protein] dehydratase HadA: hadA; meromycolic acid (3R)-3-hydroxyacyl-[acyl-carrier protein] dehydratase HadB: hadB.
15) Ultra-long-chain mono-unsaturated trans-2-enoyl-[acyl-carrier protein] => Ultra-long-chain mono-unsaturated acyl-[acyl-carrier protein]. Ultra-long-chain mono-unsaturated acyl-[acyl-carrier protein] + NAD+ <=> Ultra-long-chain mono-unsaturated trans-2-enoyl-[acyl-carrier protein] + NADH + H+ (R13269, EC 1.3.1.118). Catalysed by meromycolic acid enoyl-[acyl-carrier protein] reductase: inhA.

Mycolic acid biosynthesis, meromycolic acid + alpha-carboxyacyl-CoA + trehalose => TMM => TDM/mAGP/GMM (module M00887, complete in this genome)
1) Very-long-chain acyl-CoA => Very-long-chain alpha-carboxyacyl-CoA. ATP + Very-long-chain acyl-CoA + HCO3- <=> ADP + Orthophosphate + Very-long-chain alpha-carboxyacyl-CoA (R13256, EC 6.4.1.-). Catalysed by acetyl-CoA/propionyl-CoA/long-chain acyl-CoA carboxylase, biotin carboxylase, biotin carboxyl carrier protein: RBB84_11695, RBB84_12530; long-chain acyl-CoA carboxylase carboxyl transferase subunit: RBB84_22045; propionyl-CoA/long-chain acyl-CoA carboxylase carboxyl transferase subunit: RBB84_11685, RBB84_12495; acyl-CoA carboxylase epsilon subunit: RBB84_12500.
2) New starting compound: Meromycolic acid => Meromycoloyl-[acp Pks13]. ATP + Meromycolic acid + Acyl-carrier protein <=> AMP + Diphosphate + Meromycoloyl-[acp Pks13] (R13274, EC 6.2.1.-). Catalysed by fatty acyl-AMP ligase FadD32: fadD32 (RBB84_22035).
3) Meromycoloyl-[acp Pks13] + Very-long-chain alpha-carboxyacyl-CoA + alpha,alpha-Trehalose => Trehalose mycolic-beta-ketoester. Meromycoloyl-[acp] + Very-long-chain alpha-carboxyacyl-CoA + alpha,alpha-Trehalose <=> Trehalose mycolic-beta-ketoester + CoA + CO2 + Acyl-carrier protein (R13275). Catalysed by polyketide synthase 13: pks13 (RBB84_22040).
4) Trehalose mycolic-beta-ketoester => Trehalose monomycolate. Trehalose monomycolate + NADP+ <=> Trehalose mycolic-beta-ketoester + NADPH + H+ (R13276). Catalysed by mycolic acid reductase: cmrA (RBB84_04525).
5) Trehalose monomycolate => Trehalose dimycolate. 2 Trehalose monomycolate <=> alpha,alpha-Trehalose + Trehalose dimycolate (R13277, EC 2.3.1.122). Catalysed by diacylglycerol O-acyltransferase / trehalose O-mycolyltransferase / mycolyltransferase Ag85: RBB84_22015, RBB84_24850.
6) From the product of step 4: Trehalose monomycolate => mAGP. Trehalose monomycolate + AGP <=> alpha,alpha-Trehalose + mAGP (R13278, EC 2.3.1.-). Catalysed by diacylglycerol O-acyltransferase / trehalose O-mycolyltransferase / mycolyltransferase Ag85: RBB84_22015, RBB84_24850.
7) From the product of step 4: Trehalose monomycolate + D-Glucose => Glucose monomycolate. Trehalose monomycolate + D-Glucose <=> alpha,alpha-Trehalose + Glucose monomycolate (R13280, EC 2.3.1.-). Catalysed by diacylglycerol O-acyltransferase / trehalose O-mycolyltransferase / mycolyltransferase Ag85: RBB84_22015, RBB84_24850.

Meromycolic acid biosynthesis, initiation and elongation FAS II (KasA and KasB) (module M00886, partly present)
1) Acetyl-CoA => Malonyl-CoA. Reaction R00742 (RBB84_11695, RBB84_12530, RBB84_10135), as in step 1 of module M00885.
2) Malonyl-CoA + Acyl-carrier protein => Malonyl-[acyl-carrier protein]. Reaction R01626 (RBB84_10120, RBB84_04440), as in step 2 of module M00885.
3) Long-chain acyl-CoA + Malonyl-[acyl-carrier protein] => Long-chain 3-oxoacyl-[acyl-carrier protein]. Reaction R13257 (RBB84_16245), as in step 3 of module M00885.
4) From the product of step 2: Long-chain acyl-[acyl-carrier protein] + Malonyl-[acyl-carrier protein] => Long-chain 3-oxoacyl-[acyl-carrier protein]. Reaction R13258 (RBB84_10130), as in step 4 of module M00885.
5) Long-chain 3-oxoacyl-[acyl-carrier protein] => Long-chain (3R)-3-hydroxyacyl-[acyl-carrier protein]. Reaction R13259 (fabG1), as in step 5 of module M00885.
6) Long-chain (3R)-3-hydroxyacyl-[acyl-carrier protein] => Long-chain trans-2-enoyl-[acyl-carrier protein]. Reaction R13260 (hadA, hadB), as in step 6 of module M00885.
7) Long-chain trans-2-enoyl-[acyl-carrier protein] => Long-chain acyl-[acyl-carrier protein]. Reaction R13261 (inhA), as in step 7 of module M00885.
8) From the product of step 2: Very-long-chain acyl-[acyl-carrier protein] + Malonyl-[acyl-carrier protein] => Very-long-chain 3-oxoacyl-[acyl-carrier protein]. Reaction R13262 (RBB84_10130), as in step 8 of module M00885.
9) Very-long-chain 3-oxoacyl-[acyl-carrier protein] => Very-long-chain (3R)-3-hydroxyacyl-[acyl-carrier protein]. Reaction R13263 (fabG1), as in step 9 of module M00885.
10) Very-long-chain (3R)-3-hydroxyacyl-[acyl-carrier protein] => Very-long-chain trans-2-enoyl-[acyl-carrier protein]. Reaction R13264 (hadA, hadB), as in step 10 of module M00885.
11) Very-long-chain trans-2-enoyl-[acyl-carrier protein] => Very-long-chain acyl-[acyl-carrier protein]. Reaction R13265 (inhA), as in step 11 of module M00885.
12) From the product of step 2: Ultra-long-chain mono-unsaturated acyl-[acyl-carrier protein] + Malonyl-[acyl-carrier protein] => Ultra-long-chain mono-unsaturated 3-oxo-fatty acyl-[acyl-carrier protein]. Reaction R13266 (RBB84_10130), as in step 12 of module M00885.
13) Ultra-long-chain mono-unsaturated 3-oxo-fatty acyl-[acyl-carrier protein] => Ultra-long-chain mono-unsaturated (3R)-3-hydroxyacyl-[acyl-carrier protein]. Reaction R13267 (fabG1), as in step 13 of module M00885.
14) Ultra-long-chain mono-unsaturated (3R)-3-hydroxyacyl-[acyl-carrier protein] => Ultra-long-chain mono-unsaturated trans-2-enoyl-[acyl-carrier protein]. Reaction R13268 (hadA, hadB), as in step 14 of module M00885.
15) Ultra-long-chain mono-unsaturated trans-2-enoyl-[acyl-carrier protein] => Ultra-long-chain mono-unsaturated acyl-[acyl-carrier protein]. Reaction R13269 (inhA), as in step 15 of module M00885.
16) From the product of step 2: Ultra-long-chain di-unsaturated acyl-[acyl-carrier protein] + Malonyl-[acyl-carrier protein] => Ultra-long-chain di-unsaturated 3-oxo-fatty acyl-[acyl-carrier protein]. Reaction R13270. No gene is listed for this step.
17) Ultra-long-chain di-unsaturated 3-oxo-fatty acyl-[acyl-carrier protein] => Ultra-long-chain di-unsaturated (3R)-3-hydroxyacyl-[acyl-carrier protein]. Ultra-long-chain di-unsaturated (3R)-3-hydroxyacyl-[acyl-carrier protein] + NADP+ <=> Ultra-long-chain di-unsaturated 3-oxo-fatty acyl-[acyl-carrier protein] + NADPH + H+ (R13271, EC 1.1.1.-). Catalysed by meromycolic acid 3-oxoacyl-[acyl-carrier protein] reductase: fabG1.
18) Ultra-long-chain di-unsaturated (3R)-3-hydroxyacyl-[acyl-carrier protein] => Ultra-long-chain di-unsaturated trans-2-enoyl-[acyl-carrier protein]. Ultra-long-chain di-unsaturated (3R)-3-hydroxyacyl-[acyl-carrier protein] <=> Ultra-long-chain di-unsaturated trans-2-enoyl-[acyl-carrier protein] + H2O (R13272, EC 4.2.1.-). Catalysed by meromycolic acid (3R)-3-hydroxyacyl-[acyl-carrier protein] dehydratase HadB: hadB.
19) Ultra-long-chain di-unsaturated trans-2-enoyl-[acyl-carrier protein] => Ultra-long-chain di-unsaturated acyl-[acyl-carrier protein]. Ultra-long-chain di-unsaturated acyl-[acyl-carrier protein] + NAD+ <=> Ultra-long-chain di-unsaturated trans-2-enoyl-[acyl-carrier protein] + NADH + H+ (R13273, EC 1.3.1.118). Catalysed by meromycolic acid enoyl-[acyl-carrier protein] reductase: inhA.

Further reactions
- Apo-[acyl-carrier protein] => Acyl-carrier protein. CoA + Apo-[acyl-carrier protein] <=> Adenosine 3',5'-bisphosphate + Acyl-carrier protein (R01625, EC 2.7.8.7). Catalysed by holo-[acyl-carrier protein] synthase: RBB84_04445, acpS (RBB84_18130); enterobactin synthetase component D / holo-[acyl-carrier protein] synthase: RBB84_05510.

Other genes on the map
- acpM (RBB84_10125): (GenBank) meromycolate extension acyl carrier protein AcpM [K02078]
- RBB84_24660: acyl-ACP desaturase [K03921; EC 1.14.19.2, 1.14.19.11, 1.14.19.26]

Modules complete in this genome
- Mycolic acid biosynthesis, meromycolic acid + alpha-carboxyacyl-CoA + trehalose => TMM => TDM/mAGP/GMM (M00887)
- Meromycolic acid biosynthesis, initiation and elongation FAS II (KasA) (M00885)
